A KEGG organism pathway
Organism: Rhodovulum sp. HP10 (Prokaryotes > Bacteria > Alphaproteobacteria > Rhodovulum)
The steps and any description are KEGG's general ones. This genome's genes are matched to them by orthology.

Reaction sequence 1:
(1) IMP => Xanthosine 5'-phosphate. IMP + NAD+ + H2O <=> Xanthosine 5'-phosphate + NADH + H+ (R01130, EC 1.1.1.205). Catalysed by IMP dehydrogenase: guaB (ACK8CO_00580).
(2) Xanthosine 5'-phosphate => GMP. ATP + Xanthosine 5'-phosphate + Ammonia <=> AMP + Diphosphate + GMP (R01230, EC 6.3.5.2). Catalysed by GMP synthase (glutamine-hydrolysing): guaA (ACK8CO_18960). Alternatively: ATP + Xanthosine 5'-phosphate + L-Glutamine + H2O <=> AMP + Diphosphate + GMP + L-Glutamate (R01231, EC 6.3.5.2). Catalysed by GMP synthase (glutamine-hydrolysing): guaA.
(3) GMP <=> GDP. ATP + GMP <=> ADP + GDP (R00332, EC 2.7.4.8). Catalysed by guanylate kinase: gmk (ACK8CO_00260).
(4) GDP <=> GTP. ATP + GDP <=> ADP + GTP (R00330, EC 2.7.4.6). Catalysed by nucleoside-diphosphate kinase: ndk (ACK8CO_17270).

Reaction sequence 2:
(1) UMP <=> UDP. ATP + UMP <=> ADP + UDP (R00158, EC 2.7.4.22). Catalysed by uridylate kinase: pyrH (ACK8CO_19045).
(2) UDP <=> UTP. ATP + UDP <=> ADP + UTP (R00156, EC 2.7.4.6). Catalysed by nucleoside-diphosphate kinase: ndk.
(3) UTP => CTP. ATP + UTP + Ammonia <=> ADP + Orthophosphate + CTP (R00571, EC 6.3.4.2). Catalysed by CTP synthase: ACK8CO_12905. Alternatively: ATP + UTP + L-Glutamine + H2O <=> ADP + Orthophosphate + CTP + L-Glutamate (R00573, EC 6.3.4.2). Catalysed by CTP synthase: ACK8CO_12905.
(4) CTP <=> CDP. ATP + CDP <=> ADP + CTP (R00570, EC 2.7.4.6). Catalysed by nucleoside-diphosphate kinase: ndk.

Reaction sequence 3 (genes listed for only part of it):
(1) AMP => IMP. Reaction R00181. No gene is listed for this step.
(2) IMP => Inosine. IMP + H2O <=> Inosine + Orthophosphate (R01126, EC 3.1.3.5). Catalysed by 5'/3'-nucleotidase: surE (ACK8CO_03485); 5'-nucleotidase / UDP-sugar diphosphatase: ACK8CO_17920.
(3) From the substrate of step 1: AMP => Adenosine. AMP + H2O <=> Adenosine + Orthophosphate (R00183, EC 3.1.3.5). Catalysed by 5'/3'-nucleotidase: surE; 5'-nucleotidase / UDP-sugar diphosphatase: ACK8CO_17920.
(4) Adenosine => Inosine. Adenosine + H2O <=> Inosine + Ammonia (R01560, EC 3.5.4.4). Catalysed by adenosine deaminase: ACK8CO_16070; purine-nucleoside/S-methyl-5'-thioadenosine phosphorylase / adenosine deaminase: pgeF (ACK8CO_03685).
(5) Inosine <=> Hypoxanthine. Inosine + Orthophosphate <=> Hypoxanthine + alpha-D-Ribose 1-phosphate (R01863, EC 2.4.2.1). Catalysed by purine-nucleoside phosphorylase: deoD (ACK8CO_05070); purine-nucleoside/S-methyl-5'-thioadenosine phosphorylase / adenosine deaminase: pgeF.
(6) Hypoxanthine => Xanthine. Hypoxanthine + NAD+ + H2O <=> Xanthine + NADH + H+ (R01768, EC 1.17.1.4). Catalysed by xanthine dehydrogenase small subunit: xdhA (ACK8CO_06360); xanthine dehydrogenase large subunit: xdhB (ACK8CO_06365).
(7) Xanthine => Urate. Xanthine + NAD+ + H2O <=> Urate + NADH + H+ (R02103, EC 1.17.1.4). Catalysed by xanthine dehydrogenase small subunit: xdhA; xanthine dehydrogenase large subunit: xdhB.

Reaction sequence 4:
(1) IMP => N6-(1,2-Dicarboxyethyl)-AMP. GTP + IMP + L-Aspartate <=> GDP + Orthophosphate + N6-(1,2-Dicarboxyethyl)-AMP (R01135, EC 6.3.4.4). Catalysed by adenylosuccinate synthase: ACK8CO_12925.
(2) N6-(1,2-Dicarboxyethyl)-AMP => AMP. N6-(1,2-Dicarboxyethyl)-AMP <=> Fumarate + AMP (R01083, EC 4.3.2.2). Catalysed by adenylosuccinate lyase: purB (ACK8CO_03985).
(3) AMP <=> ADP. ATP + AMP <=> 2 ADP (R00127, EC 2.7.4.3). Catalysed by adenylate kinase: ACK8CO_12415.
(4) ADP <=> ATP. ATP + NDP <=> ADP + Nucleoside triphosphate (R00331, EC 2.7.4.6). Catalysed by nucleoside-diphosphate kinase: ndk.

Reaction sequence 5:
(1) ADP => dADP. dADP + Thioredoxin disulfide + H2O <=> Thioredoxin + ADP (R02017, EC 1.17.4.1). Catalysed by ribonucleoside-diphosphate reductase alpha chain: ACK8CO_06310, ACK8CO_17365.
(2) dADP <=> dATP. ATP + dADP <=> ADP + dATP (R01137, EC 2.7.4.6). Catalysed by nucleoside-diphosphate kinase: ndk.
(3) New starting compound: GDP => dGDP. dGDP + Thioredoxin disulfide + H2O <=> GDP + Thioredoxin (R02019, EC 1.17.4.1). Catalysed by ribonucleoside-diphosphate reductase alpha chain: ACK8CO_06310, ACK8CO_17365.
(4) dGDP <=> dGTP. ATP + dGDP <=> ADP + dGTP (R01857, EC 2.7.4.6). Catalysed by nucleoside-diphosphate kinase: ndk.
(5) New starting compound: CDP => dCDP. dCDP + Thioredoxin disulfide + H2O <=> Thioredoxin + CDP (R02024, EC 1.17.4.1). Catalysed by ribonucleoside-diphosphate reductase alpha chain: ACK8CO_06310, ACK8CO_17365.
(6) dCDP <=> dCTP. ATP + dCDP <=> ADP + dCTP (R02326, EC 2.7.4.6). Catalysed by nucleoside-diphosphate kinase: ndk.
(7) New starting compound: UDP <=> dUDP. dUDP + Thioredoxin disulfide + H2O <=> Thioredoxin + UDP (R02018, EC 1.17.4.1). Catalysed by ribonucleoside-diphosphate reductase alpha chain: ACK8CO_06310, ACK8CO_17365.
(8) dUDP <=> dUTP. ATP + dUDP <=> ADP + dUTP (R02331, EC 2.7.4.6). Catalysed by nucleoside-diphosphate kinase: ndk.

Reaction sequence 6:
(1) UDP <=> dUDP. Reaction R02018 (ACK8CO_06310, ACK8CO_17365), as in step 7 of reaction sequence 5.
(2) dUDP <=> dUTP. Reaction R02331 (ndk), as in step 8 of reaction sequence 5.
(3) dUTP => dUMP. dUTP + H2O <=> dUMP + Diphosphate (R02100, EC 3.6.1.23). Catalysed by dUTP diphosphatase: dut (ACK8CO_04895).
(4) dUMP => dTMP. 5,10-Methylenetetrahydrofolate + dUMP + NADPH + H+ <=> Tetrahydrofolate + dTMP + NADP+ (R06613, EC 2.1.1.148). Catalysed by thymidylate synthase (FAD): thyX (ACK8CO_18370).
(5) dTMP => dTDP. ATP + dTMP <=> ADP + dTDP (R02094, EC 2.7.4.9). Catalysed by dTMP kinase: tmk (ACK8CO_16370).
(6) dTDP <=> dTTP. ATP + dTDP <=> ADP + dTTP (R02093, EC 2.7.4.6). Catalysed by nucleoside-diphosphate kinase: ndk.

Reaction sequence 7 (genes listed for only part of it):
(1) GMP => Guanosine. GMP + H2O <=> Guanosine + Orthophosphate (R01227, EC 3.1.3.5). Catalysed by 5'/3'-nucleotidase: surE; 5'-nucleotidase / UDP-sugar diphosphatase: ACK8CO_17920.
(2) Guanosine <=> Guanine. Guanosine + Orthophosphate <=> Guanine + alpha-D-Ribose 1-phosphate (R02147, EC 2.4.2.1). Catalysed by purine-nucleoside phosphorylase: deoD; purine-nucleoside/S-methyl-5'-thioadenosine phosphorylase / adenosine deaminase: pgeF.
(3) Guanine => Xanthine. Reaction R01676. No gene is listed for this step.
(4) Xanthine => Urate. Reaction R02103 (xdhA, xdhB), as in step 7 of reaction sequence 3.

Further reactions:
AMP => Adenine. AMP + H2O <=> Adenine + D-Ribose 5-phosphate (R00182, EC 3.2.2.4). Catalysed by AMP nucleosidase: ACK8CO_08985.
Adenine <=> AMP. AMP + Diphosphate <=> Adenine + 5-Phospho-alpha-D-ribose 1-diphosphate (R00190, EC 2.4.2.7). Catalysed by adenine phosphoribosyltransferase: ACK8CO_01145.
Adenine => Hypoxanthine. Adenine + H2O <=> Hypoxanthine + Ammonia (R01244, EC 3.5.4.2). Catalysed by adenine deaminase: ade (ACK8CO_01455).
Hypoxanthine => IMP. IMP + Diphosphate <=> Hypoxanthine + 5-Phospho-alpha-D-ribose 1-diphosphate (R01132, EC 2.4.2.8). Catalysed by hypoxanthine phosphoribosyltransferase: hpt (ACK8CO_18815).
dGTP => Deoxyguanosine. dGTP + H2O <=> Deoxyguanosine + Triphosphate (R01856, EC 3.1.5.1). Catalysed by dGTPase: dgt (ACK8CO_04485), ACK8CO_18250.
dGMP => Deoxyguanosine. dGMP + H2O <=> Deoxyguanosine + Orthophosphate (R01968, EC 3.1.3.5, 3.1.3.89). Catalysed by 5'/3'-nucleotidase: surE; 5'-nucleotidase: ACK8CO_09530; 5'-nucleotidase / UDP-sugar diphosphatase: ACK8CO_17920.
Deoxyguanosine <=> Guanine. Deoxyguanosine + Orthophosphate <=> Guanine + 2-Deoxy-D-ribose 1-phosphate (R01969, EC 2.4.2.1). Catalysed by purine-nucleoside phosphorylase: deoD.
Guanine => GMP. GMP + Diphosphate <=> Guanine + 5-Phospho-alpha-D-ribose 1-diphosphate (R01229, EC 2.4.2.22, 2.4.2.8). Catalysed by hypoxanthine phosphoribosyltransferase: hpt; xanthine phosphoribosyltransferase: gpt (ACK8CO_17330).
dGMP <=> dGDP. ATP + dGMP <=> ADP + dGDP (R02090, EC 2.7.4.8). Catalysed by guanylate kinase: gmk.
Cytosine => Uracil. Cytosine + H2O <=> Uracil + Ammonia (R00974, EC 3.5.4.1). Catalysed by cytosine/creatinine deaminase: ACK8CO_14240.
Uracil => UMP. UMP + Diphosphate <=> Uracil + 5-Phospho-alpha-D-ribose 1-diphosphate (R00966, EC 2.4.2.9). Catalysed by uracil phosphoribosyltransferase: upp (ACK8CO_16075).
UMP => Uridine. UMP + H2O <=> Uridine + Orthophosphate (R00963, EC 3.1.3.5). Catalysed by 5'/3'-nucleotidase: surE; 5'-nucleotidase / UDP-sugar diphosphatase: ACK8CO_17920.
CMP => Cytidine. CMP + H2O <=> Cytidine + Orthophosphate (R00511, EC 3.1.3.5). Catalysed by 5'/3'-nucleotidase: surE; 5'-nucleotidase / UDP-sugar diphosphatase: ACK8CO_17920.
CMP <=> CDP. ATP + CMP <=> ADP + CDP (R00512, EC 2.7.4.25). Catalysed by CMP/dCMP kinase: cmk (ACK8CO_15235).
Cytidine => Uridine. Cytidine + H2O <=> Uridine + Ammonia (R01878, EC 3.5.4.5). Catalysed by cytidine deaminase: ACK8CO_16055.
dUMP => dUDP. ATP + dUMP <=> ADP + dUDP (R02098, EC 2.7.4.9). Catalysed by dTMP kinase: tmk.
dUMP => Deoxyuridine. dUMP + H2O <=> Deoxyuridine + Orthophosphate (R02102, EC 3.1.3.5, 3.1.3.89). Catalysed by 5'/3'-nucleotidase: surE; 5'-nucleotidase: ACK8CO_09530; 5'-nucleotidase / UDP-sugar diphosphatase: ACK8CO_17920.
dCMP => Deoxycytidine. dCMP + H2O <=> Deoxycytidine + Orthophosphate (R01664, EC 3.1.3.5, 3.1.3.89). Catalysed by 5'/3'-nucleotidase: surE; 5'-nucleotidase: ACK8CO_09530; 5'-nucleotidase / UDP-sugar diphosphatase: ACK8CO_17920.
dCMP <=> dCDP. ATP + dCMP <=> ADP + dCDP (R01665, EC 2.7.4.25). Catalysed by CMP/dCMP kinase: cmk.
Deoxycytidine => Deoxyuridine. Deoxycytidine + H2O <=> Deoxyuridine + Ammonia (R02485, EC 3.5.4.5). Catalysed by cytidine deaminase: ACK8CO_16055.
dCTP => dUTP. dCTP + H2O <=> dUTP + Ammonia (R02325, EC 3.5.4.13). Catalysed by dCTP deaminase: ACK8CO_03005.
dTMP => Thymidine. dTMP + H2O <=> Thymidine + Orthophosphate (R01569, EC 3.1.3.5, 3.1.3.89). Catalysed by 5'/3'-nucleotidase: surE; 5'-nucleotidase: ACK8CO_09530; 5'-nucleotidase / UDP-sugar diphosphatase: ACK8CO_17920.
Thymidine <=> Thymine. Thymidine + Orthophosphate <=> Thymine + 2-Deoxy-D-ribose 1-phosphate (R01570, EC 2.4.2.4). Catalysed by thymidine phosphorylase: ACK8CO_16060.
dTTP => dTMP. dTTP + H2O <=> dTMP + Diphosphate (R11323, EC 3.6.1.9, 3.6.1.-). Catalysed by nucleoside triphosphate diphosphatase: mazG (ACK8CO_17170); nucleoside triphosphate pyrophosphatase: ACK8CO_09400, ACK8CO_09700.
Adenosine <=> Adenine. Adenosine + Orthophosphate <=> Adenine + alpha-D-Ribose 1-phosphate (R01561, EC 2.4.2.1). Catalysed by purine-nucleoside phosphorylase: deoD; purine-nucleoside/S-methyl-5'-thioadenosine phosphorylase / adenosine deaminase: pgeF.
Xanthine => Xanthosine 5'-phosphate. Xanthosine 5'-phosphate + Diphosphate <=> Xanthine + 5-Phospho-alpha-D-ribose 1-diphosphate (R02142, EC 2.4.2.22, 2.4.2.8). Catalysed by hypoxanthine phosphoribosyltransferase: hpt; xanthine phosphoribosyltransferase: gpt.
Xanthosine 5'-phosphate => Xanthosine. Xanthosine 5'-phosphate + H2O <=> Xanthosine + Orthophosphate (R02719, EC 3.1.3.5). Catalysed by 5'/3'-nucleotidase: surE; 5'-nucleotidase / UDP-sugar diphosphatase: ACK8CO_17920.
Xanthosine <=> Xanthine. Xanthosine + Orthophosphate <=> Xanthine + alpha-D-Ribose 1-phosphate (R02297, EC 2.4.2.1). Catalysed by purine-nucleoside phosphorylase: deoD.
ATP => AMP. ATP + H2O <=> AMP + Diphosphate (R00087, EC 3.6.1.9). Catalysed by nucleoside triphosphate diphosphatase: mazG.
GTP => GMP. GTP + H2O <=> GMP + Diphosphate (R00426, EC 3.6.1.9). Catalysed by nucleoside triphosphate diphosphatase: mazG.
UTP => UMP. UTP + H2O <=> UMP + Diphosphate (R00662, EC 3.6.1.9, 3.6.1.-). Catalysed by nucleoside triphosphate diphosphatase: mazG; nucleoside triphosphate pyrophosphatase: ACK8CO_09400, ACK8CO_09700.
CTP => CMP. CTP + H2O <=> CMP + Diphosphate (R00515, EC 3.6.1.9, 3.6.1.-). Catalysed by nucleoside triphosphate diphosphatase: mazG; nucleoside triphosphate pyrophosphatase: ACK8CO_09400, ACK8CO_09700.
XTP => Xanthosine 5'-phosphate. XTP + H2O <=> Xanthosine 5'-phosphate + Diphosphate (R02720, EC 3.6.1.66). Catalysed by XTP/dITP diphosphohydrolase: rdgB (ACK8CO_09355).
dIDP <=> dITP. ATP + dIDP <=> ADP + dITP (R03530, EC 2.7.4.6). Catalysed by nucleoside-diphosphate kinase: ndk.
dITP => 2'-Deoxyinosine 5'-phosphate. dITP + H2O <=> 2'-Deoxyinosine 5'-phosphate + Diphosphate (R03531, EC 3.6.1.66). Catalysed by XTP/dITP diphosphohydrolase: rdgB.
2'-Deoxyinosine 5'-phosphate => Deoxyinosine. 2'-Deoxyinosine 5'-phosphate + H2O <=> Deoxyinosine + Orthophosphate (R12958, EC 3.1.3.5, 3.1.3.89). Catalysed by 5'/3'-nucleotidase: surE; 5'-nucleotidase: ACK8CO_09530; 5'-nucleotidase / UDP-sugar diphosphatase: ACK8CO_17920.
Deoxyinosine <=> Hypoxanthine. Deoxyinosine + Orthophosphate <=> Hypoxanthine + 2-Deoxy-D-ribose 1-phosphate (R02748, EC 2.4.2.1). Catalysed by purine-nucleoside phosphorylase: deoD.
IDP <=> ITP. ATP + IDP <=> ADP + ITP (R00722, EC 2.7.4.6). Catalysed by nucleoside-diphosphate kinase: ndk.
dAMP <=> dADP. ATP + dAMP <=> ADP + dADP (R01547, EC 2.7.4.3). Catalysed by adenylate kinase: ACK8CO_12415.
dAMP => Deoxyadenosine. dAMP + H2O <=> Deoxyadenosine + Orthophosphate (R02088, EC 3.1.3.5, 3.1.3.89). Catalysed by 5'/3'-nucleotidase: surE; 5'-nucleotidase: ACK8CO_09530; 5'-nucleotidase / UDP-sugar diphosphatase: ACK8CO_17920.
Deoxyadenosine => Deoxyinosine. Deoxyadenosine + H2O <=> Deoxyinosine + Ammonia (R02556, EC 3.5.4.4). Catalysed by adenosine deaminase: ACK8CO_16070.
Deoxyadenosine <=> Adenine. Deoxyadenosine + Orthophosphate <=> Adenine + 2-Deoxy-D-ribose 1-phosphate (R02557, EC 2.4.2.1). Catalysed by purine-nucleoside phosphorylase: deoD.

Name of this pathway: Nucleotide metabolism - Rhodovulum sp. HP10
KEGG pathway rhov01232
Class: Pathway map

Modules complete in this genome:
Adenine ribonucleotide biosynthesis, IMP => ADP,ATP (M00049)
Guanine ribonucleotide biosynthesis, IMP => GDP,GTP (M00050)
Pyrimidine ribonucleotide biosynthesis, UMP => UDP/UTP,CDP/CTP (M00052)
Adenine ribonucleotide degradation, AMP => Urate (M00958)
